Primary bile acid biosynthesis in Lactobacillus delbrueckii subsp. lactis
Subsystem of Lactobacillus delbrueckii subsp. lactis strain KCTC 3035 (Tjmoutinho/Lactobacillus), a genome-scale metabolic model of Lactobacillus delbrueckii subsp. lactis. It holds 6 reactions and 6 genes.
The model file names no subsystems; reactions are grouped by the subsystem or pathway that their identifiers have in BiGG, VMH, KEGG or MetaCyc, so a group may be only a fragment of its pathway.

reaction | equation | compartment | EC | gene rule | PMID
rxn02796_c: chenodeoxycholoyltaurine amidohydrolase | H2O + Taurochenodeoxycholate <-> Taurine + Chenodiol | cytosol | 3.5.1.24, 3.5.1.74 | 29397_._16_._peg_._1160 or 29397_._16_._peg_._1364 or 29397_._16_._peg_._1365 | -
rxn02015_c: Taurocholate amidohydrolase | H2O + Taurocholate <-> Taurine + Cholate | cytosol | 3.5.1.24 | 29397_._16_._peg_._1160 or 29397_._16_._peg_._1364 or 29397_._16_._peg_._1365 | -
rxn04068_c: Glycocholate amidohydrolase | H2O + Glycocholate <-> Glycine + Cholate | cytosol | 3.5.1.24 | 29397_._16_._peg_._1160 or 29397_._16_._peg_._1364 or 29397_._16_._peg_._1365 | -
rxn02795_c: Glycochenodeoxycholate amidohydrolase | H2O + Glycochenodeoxycholate <-> Glycine + Chenodiol | cytosol | 3.5.1.24 | 29397_._16_._peg_._1160 or 29397_._16_._peg_._1364 or 29397_._16_._peg_._1365 | -
rxn02639_c: 3alpha,7alpha,12alpha-trihydroxy-5beta-cholanoyl-CoA:propanoyl-CoA C-acyltransferase | Propionyl-CoA + Choloyl-CoA <-> CoA + 3alpha,7alpha,12alpha-Trihydroxy-5beta-24-oxocholestanoyl-CoA | cytosol | 2.3.1.176 | 29397_._16_._peg_._502 or 29397_._16_._peg_._511 or 29397_._16_._peg_._512 | -
rxn14138_c: Propanoyl-CoA:acetyl-CoA C-acyltransferase | Propionyl-CoA + Chenodeoxycholoyl-CoA <-> CoA + 3alpha,7alpha-Dihydroxy-5beta-24-oxocholestanoyl-CoA | cytosol | 2.3.1.176 | 29397_._16_._peg_._502 or 29397_._16_._peg_._511 or 29397_._16_._peg_._512 | -

Genes: 29397_._16_._peg_._1160, 29397_._16_._peg_._1364, 29397_._16_._peg_._1365, 29397_._16_._peg_._502, 29397_._16_._peg_._511, 29397_._16_._peg_._512